Model Exported from COBRA Toolbox (emilpaulitz/PCM): THF biosynthesis
Organism: Arabidopsis thaliana
6 reactions and 7 genes.

- 5,6,7,8-Tetrahydrofolate [cytosol] + THF biosynthesis ex-/import constraint [chloroplast] <=> 5,6,7,8-Tetrahydrofolate [chloroplast]. Tr_THF, no gene assigned. 10.1111/j.1399-3054.2006.00587.x
- Adenosine 5-triphosphate + Glutamate + 2 H+, proton + 5,6,7,8-Tetrahydrofolate <=> Adenosine 5-diphosphate + Orthophosphate + THF-L-glutamate; Tetrahydropteroyldiglutamate; in the chloroplast. Folylpolyglutamate synthase, second glutamate (EC 6.3.2.17), no gene assigned.
- Adenosine 5-triphosphate + Glutamate + THF-L-glutamate; Tetrahydropteroyldiglutamate; <=> Adenosine 5-diphosphate + Orthophosphate + Tetrahydropteroyltri-L-glutamate in the chloroplast. Folylpolyglutamate synthase, third glutamate (EC 6.3.2.17), no gene assigned.
- Glutamine + H+, proton + Chorismate => Glutamate + 4-Amino-4-deoxychorismate in the chloroplast. chorismate:L-glutamine aminotransferase; 2.6.1.85, no gene assigned.
- 4-Amino-4-deoxychorismate => Pyruvate + H+, proton + 4-Aminobenzoate; p-ABA in the chloroplast. 4-amino-4-deoxychorismate pyruvate-lyase; 4.1.3.38, encoded by (AT1G24807 and ASA2 and AT3G55870 and lcl_JAFBII010000018.1_prot_KAH7656600.1_1318) or (AT1G24909 and ASA2 and AT3G55870 and lcl_JAFBII010000018.1_prot_KAH7656600.1_1318) or (ASB1 and ASA2 and AT3G55870 and lcl_JAFBII010000018.1_prot_KAH7656600.1_1318) or (AT1G24807 and ASA2 and ASA1 and lcl_JAFBII010000018.1_prot_KAH7656600.1_1318) or (AT1G24909 and ASA2 and ASA1 and lcl_JAFBII010000018.1_prot_KAH7656600.1_1318) or (ASB1 and ASA2 and ASA1 and lcl_JAFBII010000018.1_prot_KAH7656600.1_1318).
- 4-Aminobenzoate; p-ABA [chloroplast] => 4-Aminobenzoate; p-ABA [cytosol] + THF biosynthesis ex-/import constraint [chloroplast]. p-ABA transporter, precursor for THF production, no gene assigned. 10.1111/j.1399-3054.2006.00587.x

Genes: AT1G24807, ASA2, AT3G55870, lcl_JAFBII010000018.1_prot_KAH7656600.1_1318, AT1G24909, ASB1, ASA1